Purine catabolism in Haemophilus influenzae F3047
Subsystem of AGORA2 Haemophilus influenzae F3047, a genome-scale metabolic model of Haemophilus influenzae F3047, version 2.01. It holds 8 reactions and 5 genes.
Reactions are grouped by the subsystem they have in other AGORA2 strains.

- 5-amino-1-(5-phospho-D-ribosyl)imidazole-4-carboxylate + H+ -> 5-amino-1-(5-phospho-D-ribosyl)imidazole + CO2 in the cytoplasm. 5aizc decarboxylase (EC 4.1.1.21), encoded by (HICON_RS08705 and HICON_RS08710) or HICON_RS08710 or HICON_RS08705.
- H2O + IMP -> Inosine + phosphate in the cytoplasm. 5-Nucleotidase (IMP) (EC 3.1.3.5, 3.1.3.99), encoded by HICON_RS05355.
- Inosine + phosphate <-> Hypoxanthine + alpha-D-Ribose 1-phosphate in the cytoplasm. Purine-Nucleoside Phosphorylase (Inosine) (EC 2.4.2.1, 2.4.2.15), encoded by HICON_RS03410.
- Deoxyinosine + phosphate <-> 2-Deoxy-D-ribose 1-phosphate + Hypoxanthine in the cytoplasm. Purine-Nucleoside Phosphorylase (Deoxyinosine) (EC 2.4.2.1, 2.4.2.4), encoded by HICON_RS03410.
- 2-deoxyadenosine + phosphate <-> 2-Deoxy-D-ribose 1-phosphate + Adenine in the cytoplasm. Purine-Nucleoside Phosphorylase (Deoxyadenosine) (EC 2.4.2.1), encoded by HICON_RS03410.
- Deoxyguanosine + phosphate <-> 2-Deoxy-D-ribose 1-phosphate + Guanine in the cytoplasm. Purine-Nucleoside Phosphorylase (Deoxyguanosine) (EC 2.4.2.1, 2.4.2.4), encoded by HICON_RS03410.
- Guanosine + phosphate <-> Guanine + alpha-D-Ribose 1-phosphate in the cytoplasm. Purine-Nucleoside Phosphorylase (Guanosine) (EC 2.4.2.1, 2.4.2.15), encoded by HICON_RS03410.
- 5-Phospho-alpha-D-ribose 1-diphosphate + Xanthine -> Diphosphate + Xanthosine 5-phosphate in the cytoplasm. xanthine phosphoribosyltransferase (EC 2.4.2.22, 2.4.2.8), encoded by HICON_RS02975.